Pyruvate metabolism in an organism or community that the file does not name
Subsystem of iRHx_sap_KO_pdh.smbl (St659/SodalisFBAEvolution), a genome-scale metabolic model of an organism or community that the file does not name. It holds 9 reactions.
The model file names no subsystems; reactions are grouped by the subsystem or pathway that their identifiers have in BiGG, VMH, KEGG or MetaCyc, so a group may be only a fragment of its pathway.

reaction | equation | compartment | EC | gene rule | PMID
Acetate kinase | Acetate + ATP C10H12N5O13P3 <=> Acetyl phosphate + ADP C10H12N5O10P2 | cytosol | 2.7.2.1, 2.7.2.15 | - | -
Phosphotransacetylase | Acetyl-CoA + Phosphate <=> Acetyl phosphate + CoA | cytosol | 2.3.1.8 | - | -
Acetyl-CoA synthetase | Acetate + ATP C10H12N5O13P3 + CoA => Acetyl-CoA + AMP C10H12N5O7P + Diphosphate | cytosol | 6.2.1.1 | - | -
Acetaldehyde dehydrogenase (acetylating) | Acetaldehyde + CoA + NAD+ <=> Acetyl-CoA + H+ + NADH | cytosol | 1.2.1.10 | - | -
Acetaldehyde dehydrogenase | Acetyl-CoA + 2 H+ + 2 NADH <=> CoA + Ethanol + 2 NAD+ | cytosol | - | - | -
Alcohol dehydrogenase (ethanol) | Ethanol + NAD+ => Acetaldehyde + H+ + NADH | cytosol | 1.1.1.1, 1.1.1.71 | - | -
D-lactate dehydrogenase | D-Lactate + NAD+ <=> H+ + NADH + Pyruvate | cytosol | 1.1.1.28 | - | -
Pyruvate formate lyase | CoA + Pyruvate => Acetyl-CoA + Formate | cytosol | 2.3.1.54 | - | -
Oxaloacetate decarboxylase | H+ + Oxaloacetate => CO2 + Pyruvate | cytosol | 1.1.1.38, 1.1.1.40, 4.1.1.3 | - | -